A KEGG organism pathway
Organism: Halanaeroarchaeum sp. HSR-CO (Prokaryotes > Archaea > Methanobacteriota > Halanaeroarchaeum) (part 1 of 2)
Derived from the reference map by orthology, which does not show that the pathway is active here.

Reaction sequence 1:
(1) Pyruvate <=> (S)-2-Acetolactate. (S)-2-Acetolactate + CO2 <=> 2 Pyruvate (R00226, EC 2.2.1.6). Catalysed by acetolactate synthase I/II/III large subunit: ilvB (HSRCO_0440), ilvB2 (HSRCO_2481); acetolactate synthase I/III small subunit: ilvH (HSRCO_2482).
(2) (S)-2-Acetolactate <=> 3-Hydroxy-3-methyl-2-oxobutanoic acid (R05071, EC 1.1.1.86). Catalysed by ketol-acid reductoisomerase: ilvC (HSRCO_2483).
(3) 3-Hydroxy-3-methyl-2-oxobutanoic acid <=> (R)-2,3-Dihydroxy-3-methylbutanoate. (R)-2,3-Dihydroxy-3-methylbutanoate + NADP+ <=> 3-Hydroxy-3-methyl-2-oxobutanoic acid + NADPH + H+ (R04440, EC 1.1.1.86). Catalysed by ketol-acid reductoisomerase: ilvC.
Alternative to steps 2-3: (S)-2-Acetolactate => (R)-2,3-Dihydroxy-3-methylbutanoate. (R)-2,3-Dihydroxy-3-methylbutanoate + NADP+ <=> (S)-2-Acetolactate + NADPH + H+ (R04439, EC 1.1.1.86). Catalysed by ketol-acid reductoisomerase: ilvC.
(4) (R)-2,3-Dihydroxy-3-methylbutanoate <=> 3-Methyl-2-oxobutanoic acid. (R)-2,3-Dihydroxy-3-methylbutanoate <=> 3-Methyl-2-oxobutanoic acid + H2O (R04441, EC 4.2.1.9). Catalysed by dihydroxy-acid dehydratase: ilvD (HSRCO_0573), ilvD2 (HSRCO_1451).
(5) 3-Methyl-2-oxobutanoic acid <=> L-Valine. L-Valine + 2-Oxoglutarate <=> 3-Methyl-2-oxobutanoic acid + L-Glutamate (R01214, EC 2.6.1.42). Catalysed by branched-chain amino acid aminotransferase: ilvE (HSRCO_0356).
(6) New starting compound: 2-Oxobutanoate <=> (S)-2-Aceto-2-hydroxybutanoate. Pyruvate + 2-Oxobutanoate <=> (S)-2-Aceto-2-hydroxybutanoate + CO2 (R08648, EC 2.2.1.6). Catalysed by acetolactate synthase I/II/III large subunit: ilvB, ilvB2; acetolactate synthase I/III small subunit: ilvH.
(7) (S)-2-Aceto-2-hydroxybutanoate <=> (R)-3-Hydroxy-3-methyl-2-oxopentanoate (R05069, EC 1.1.1.86). Catalysed by ketol-acid reductoisomerase: ilvC.
(8) (R)-3-Hydroxy-3-methyl-2-oxopentanoate <=> (R)-2,3-Dihydroxy-3-methylpentanoate. (R)-2,3-Dihydroxy-3-methylpentanoate + NADP+ <=> (R)-3-Hydroxy-3-methyl-2-oxopentanoate + NADPH + H+ (R05068, EC 1.1.1.86). Catalysed by ketol-acid reductoisomerase: ilvC.
(9) (R)-2,3-Dihydroxy-3-methylpentanoate <=> (S)-3-Methyl-2-oxopentanoic acid. (R)-2,3-Dihydroxy-3-methylpentanoate <=> (S)-3-Methyl-2-oxopentanoic acid + H2O (R05070, EC 4.2.1.9). Catalysed by dihydroxy-acid dehydratase: ilvD, ilvD2.
(10) (S)-3-Methyl-2-oxopentanoic acid <=> L-Isoleucine. L-Isoleucine + 2-Oxoglutarate <=> (S)-3-Methyl-2-oxopentanoic acid + L-Glutamate (R02199, EC 2.6.1.42). Catalysed by branched-chain amino acid aminotransferase: ilvE.

Reaction sequence 2 (genes listed for only part of it):
(1) Acetyl-CoA <=> Acetoacetyl-CoA. 2 Acetyl-CoA <=> CoA + Acetoacetyl-CoA (R00238, EC 2.3.1.16, 2.3.1.9). Catalysed by acetyl-CoA C-acetyltransferase: paaJ (HSRCO_1337), paaJ2 (HSRCO_1726); acetyl-CoA acyltransferase: paaJ3 (HSRCO_2641), paaJ4 (HSRCO_2698).
(2) Acetoacetyl-CoA + Acetyl-CoA <=> (S)-3-Hydroxy-3-methylglutaryl-CoA. (S)-3-Hydroxy-3-methylglutaryl-CoA + CoA <=> Acetyl-CoA + H2O + Acetoacetyl-CoA (R01978, EC 2.3.3.10). Catalysed by hydroxymethylglutaryl-CoA synthase: pksG (HSRCO_2304).
(3) (S)-3-Hydroxy-3-methylglutaryl-CoA <=> (R)-Mevalonate. (R)-Mevalonate + CoA + 2 NADP+ <=> (S)-3-Hydroxy-3-methylglutaryl-CoA + 2 NADPH + 2 H+ (R02082, EC 1.1.1.34). Catalysed by hydroxymethylglutaryl-CoA reductase (NADPH): hmg1-2 (HSRCO_2549). Alternatively: (R)-Mevalonate + CoA + 2 NAD+ <=> (S)-3-Hydroxy-3-methylglutaryl-CoA + 2 NADH + 2 H+ (R02081, EC 1.1.1.88). Catalysed by hydroxymethylglutaryl-CoA reductase: hmg1 (HSRCO_0078).
(4) (R)-Mevalonate <=> (R)-5-Phosphomevalonate. ATP + (R)-Mevalonate <=> ADP + (R)-5-Phosphomevalonate (R02245, EC 2.7.1.36). Catalysed by mevalonate kinase: erg12 (HSRCO_1992).
(5) (R)-5-Phosphomevalonate <=> trans-Anhydromevalonate 5-phosphate. (R)-5-Phosphomevalonate <=> trans-Anhydromevalonate 5-phosphate + H2O (R12894, EC 4.2.1.182). Catalysed by phosphomecalonate degydratase small subunit: HSRCO_1217; phosphomecalonate degydratase large subunit: HSRCO_1216.
(6) trans-Anhydromevalonate 5-phosphate <=> Isopentenyl phosphate. trans-Anhydromevalonate 5-phosphate <=> Isopentenyl phosphate + CO2 (R12895, EC 4.1.1.126). Catalysed by flavin prenyltransferase: ubiX (HSRCO_1218); anhydromevalonate phosphate decarboxylase: ubiD2 (HSRCO_1215).
Alternative to steps 5-6: (R)-5-Phosphomevalonate <=> Isopentenyl phosphate. (R)-5-Phosphomevalonate + ATP <=> Isopentenyl phosphate + ADP + Orthophosphate + CO2 (R10561, EC 4.1.1.99). Catalysed by phosphomevalonate decarboxylase: mvd1 (HSRCO_1219).
(7) From the product of step 3: (R)-Mevalonate <=> (R)-Mevalonate 3-phosphate. Reaction R10779. No gene is listed for this step.
(8) (R)-Mevalonate 3-phosphate <=> (R)-Mevalonate 3,5-bisphosphate. Reaction R10780. No gene is listed for this step.
(9) (R)-Mevalonate 3,5-bisphosphate <=> Isopentenyl phosphate. Reaction R10781. No gene is listed for this step.
(10) Isopentenyl phosphate <=> Isopentenyl diphosphate. ATP + Isopentenyl phosphate <=> ADP + Isopentenyl diphosphate (R10093, EC 2.7.4.26). Catalysed by isopentenyl phosphate kinase: HSRCO_1993.
(11) Isopentenyl diphosphate <=> Dimethylallyl diphosphate (R01123, EC 5.3.3.2). Catalysed by isopentenyl-diphosphate Delta-isomerase: idi (HSRCO_2501).

Reaction sequence 3:
(1) Chorismate <=> Anthranilate. Chorismate + Ammonia <=> Anthranilate + Pyruvate + H2O (R00985, EC 4.1.3.27). Catalysed by anthranilate synthase component I: trpE (HSRCO_2330); anthranilate synthase component II: pabA (HSRCO_2329). Alternatively: Chorismate + L-Glutamine <=> Anthranilate + Pyruvate + L-Glutamate (R00986, EC 4.1.3.27). Catalysed by anthranilate synthase component I: trpE; anthranilate synthase component II: pabA.
(2) Anthranilate <=> N-(5-Phospho-D-ribosyl)anthranilate. N-(5-Phospho-D-ribosyl)anthranilate + Diphosphate <=> Anthranilate + 5-Phospho-alpha-D-ribose 1-diphosphate (R01073, EC 2.4.2.18). Catalysed by anthranilate phosphoribosyltransferase: trpD (HSRCO_2332).
(3) N-(5-Phospho-D-ribosyl)anthranilate <=> 1-(2-Carboxyphenylamino)-1-deoxy-D-ribulose 5-phosphate (R03509, EC 5.3.1.24). Catalysed by phosphoribosylanthranilate isomerase: trpF (HSRCO_2331).
(4) 1-(2-Carboxyphenylamino)-1-deoxy-D-ribulose 5-phosphate <=> Indoleglycerol phosphate. 1-(2-Carboxyphenylamino)-1-deoxy-D-ribulose 5-phosphate <=> Indoleglycerol phosphate + CO2 + H2O (R03508, EC 4.1.1.48). Catalysed by indole-3-glycerol phosphate synthase: trpC (HSRCO_0967).
(5) Indoleglycerol phosphate <=> L-Tryptophan. L-Serine + Indoleglycerol phosphate <=> L-Tryptophan + D-Glyceraldehyde 3-phosphate + H2O (R02722, EC 4.2.1.20). Catalysed by tryptophan synthase alpha chain: trpA (HSRCO_0969); tryptophan synthase beta chain: trpB (HSRCO_0629), trpB2 (HSRCO_0968).

Reaction sequence 4:
(1) L-Aspartate <=> 4-Phospho-L-aspartate. ATP + L-Aspartate <=> ADP + 4-Phospho-L-aspartate (R00480, EC 2.7.2.4). Catalysed by aspartate kinase: lysC (HSRCO_0007).
(2) 4-Phospho-L-aspartate <=> L-Aspartate 4-semialdehyde. L-Aspartate 4-semialdehyde + Orthophosphate + NADP+ <=> 4-Phospho-L-aspartate + NADPH + H+ (R02291, EC 1.2.1.11). Catalysed by aspartate-semialdehyde dehydrogenase: asd (HSRCO_2248).
(3) L-Aspartate 4-semialdehyde <=> L-Homoserine. L-Homoserine + NAD+ <=> L-Aspartate 4-semialdehyde + NADH + H+ (R01773, EC 1.1.1.3). Catalysed by homoserine dehydrogenase: thrA (HSRCO_0555). Alternatively: L-Homoserine + NADP+ <=> L-Aspartate 4-semialdehyde + NADPH + H+ (R01775, EC 1.1.1.3). Catalysed by homoserine dehydrogenase: thrA.
(4) L-Homoserine <=> O-Phospho-L-homoserine. ATP + L-Homoserine <=> ADP + O-Phospho-L-homoserine (R01771, EC 2.7.1.39). Catalysed by homoserine kinase: thrB (HSRCO_2488).
(5) O-Phospho-L-homoserine <=> L-Threonine. O-Phospho-L-homoserine + H2O <=> L-Threonine + Orthophosphate (R01466, EC 4.2.3.1). Catalysed by threonine synthase: thrC (HSRCO_0366), thrC2 (HSRCO_1174), thrC3 (HSRCO_1878), thrC4 (HSRCO_2864).

Reaction sequence 5:
(1) Lycopene <=> Dihydroisopentenyldehydrorhodopin. Dimethylallyl diphosphate + Lycopene + H2O <=> Dihydroisopentenyldehydrorhodopin + Diphosphate (R12285, EC 2.5.1.150). Catalysed by lycopene elongase/hydratase (dihydrobisanhydrobacterioruberin-forming): ubiA (HSRCO_0376).
(2) Dihydroisopentenyldehydrorhodopin <=> Isopentenyldehydrorhodopin. Dihydroisopentenyldehydrorhodopin + Acceptor <=> Isopentenyldehydrorhodopin + Reduced acceptor (R12708, EC 1.3.99.37). Catalysed by 1-hydroxy-2-isopentenylcarotenoid 3,4-desaturase: HSRCO_0377.
(3) Isopentenyldehydrorhodopin <=> Dihydrobisanhydrobacterioruberin. Dimethylallyl diphosphate + Isopentenyldehydrorhodopin + H2O <=> Dihydrobisanhydrobacterioruberin + Diphosphate (R12286, EC 2.5.1.150). Catalysed by lycopene elongase/hydratase (dihydrobisanhydrobacterioruberin-forming): ubiA.
(4) Dihydrobisanhydrobacterioruberin <=> Bisanhydrobacterioruberin. Dihydrobisanhydrobacterioruberin + Acceptor <=> Bisanhydrobacterioruberin + Reduced acceptor (R12709, EC 1.3.99.37). Catalysed by 1-hydroxy-2-isopentenylcarotenoid 3,4-desaturase: HSRCO_0377.
(5) Bisanhydrobacterioruberin <=> Monoanhydrobacterioruberin. Monoanhydrobacterioruberin <=> Bisanhydrobacterioruberin + H2O (R12712, EC 4.2.1.161). Catalysed by bisanhydrobacterioruberin hydratase: HSRCO_0375.
(6) Monoanhydrobacterioruberin <=> Bacterioruberin. Bacterioruberin <=> Monoanhydrobacterioruberin + H2O (R12711, EC 4.2.1.161). Catalysed by bisanhydrobacterioruberin hydratase: HSRCO_0375.

Reaction sequence 6:
(1) Acetyl-CoA + Oxaloacetate <=> Citrate. Citrate + CoA <=> Acetyl-CoA + H2O + Oxaloacetate (R00351, EC 2.3.3.1, 2.3.3.5). Catalysed by citrate synthase: gltA (HSRCO_0369); 2-methylcitrate synthase: gltA2 (HSRCO_0370).
(2) Citrate <=> cis-Aconitate. Citrate <=> cis-Aconitate + H2O (R01325, EC 4.2.1.3). Catalysed by aconitate hydratase A / 2-methylisocitrate dehydratase: acnA (HSRCO_0394).
(3) cis-Aconitate <=> Isocitrate. Isocitrate <=> cis-Aconitate + H2O (R01900, EC 4.2.1.3). Catalysed by aconitate hydratase A / 2-methylisocitrate dehydratase: acnA.
(4) Isocitrate <=> Glyoxylate. Isocitrate <=> Succinate + Glyoxylate (R00479, EC 4.1.3.1). Catalysed by isocitrate/methylisocitrate lyase: prpB (HSRCO_2657).
(5) Acetyl-CoA + Glyoxylate => (S)-Malate. L-Malyl-CoA <=> Acetyl-CoA + Glyoxylate (R00473, EC 4.1.3.24). Catalysed by bifunctional (S)-malyl-CoA lyase/thioesterase: mcl2 (HSRCO_2658). Then: L-Malyl-CoA + H2O <=> (S)-Malate + CoA (R10612, EC 3.1.2.30). Catalysed by bifunctional (S)-malyl-CoA lyase/thioesterase: mcl2.
(6) (S)-Malate <=> Oxaloacetate. (S)-Malate + NAD+ <=> Oxaloacetate + NADH + H+ (R00342, EC 1.1.1.37). Catalysed by malate dehydrogenase: mdh (HSRCO_0084).

Reaction sequence 7:
(1) 3-Methyl-2-oxobutanoic acid + Acetyl-CoA <=> alpha-Isopropylmalate. alpha-Isopropylmalate + CoA <=> Acetyl-CoA + 3-Methyl-2-oxobutanoic acid + H2O (R01213, EC 2.3.3.13). Catalysed by 2-isopropylmalate synthase: leuA2 (HSRCO_2480).
(2) alpha-Isopropylmalate <=> (2R,3S)-3-Isopropylmalate. alpha-Isopropylmalate <=> 2-Isopropylmaleate + H2O (R03968, EC 4.2.1.33). Catalysed by 3-isopropylmalate/(R)-2-methylmalate dehydratase large subunit: leuC (HSRCO_2485); 3-isopropylmalate/(R)-2-methylmalate dehydratase small subunit: leuD (HSRCO_2486). Then: (2R,3S)-3-Isopropylmalate <=> 2-Isopropylmaleate + H2O (R04001, EC 4.2.1.33). Catalysed by 3-isopropylmalate/(R)-2-methylmalate dehydratase large subunit: leuC; 3-isopropylmalate/(R)-2-methylmalate dehydratase small subunit: leuD.
(3) (2R,3S)-3-Isopropylmalate => 4-Methyl-2-oxopentanoate. (2R,3S)-3-Isopropylmalate + NAD+ <=> (2S)-2-Isopropyl-3-oxosuccinate + NADH + H+ (R04426, EC 1.1.1.85). Catalysed by 3-isopropylmalate dehydrogenase: leuB (HSRCO_2487). Then: 4-Methyl-2-oxopentanoate + CO2 <=> (2S)-2-Isopropyl-3-oxosuccinate (R01652). Non-enzymatic.

Reaction sequence 8:
(1) D-Glucose 1-phosphate <=> dTDP-glucose. dTTP + D-Glucose 1-phosphate <=> Diphosphate + dTDP-glucose (R02328, EC 2.7.7.24). Catalysed by glucose-1-phosphate thymidylyltransferase: gcd1 (HSRCO_1029), gcd1-4 (HSRCO_1829), rfbA (HSRCO_1848), rfbA2 (HSRCO_1855); UDP-N-acetylglucosamine diphosphorylase / glucose-1-phosphate thymidylyltransferase / UDP-N-acetylgalactosamine diphosphorylase / glucosamine-1-phosphate N-acetyltransferase / galactosamine-1-phosphate N-acetyltransferase: gcd1-2 (HSRCO_1680), gcd1-3 (HSRCO_1828).
(2) dTDP-glucose <=> dTDP-4-oxo-6-deoxy-D-glucose. dTDP-glucose <=> dTDP-4-oxo-6-deoxy-D-glucose + H2O (R06513, EC 4.2.1.46). Catalysed by dTDP-glucose 4,6-dehydratase: wcaG6 (HSRCO_1847), rfbB (HSRCO_1857).
(3) dTDP-4-oxo-6-deoxy-D-glucose <=> dTDP-4-dehydro-beta-L-rhamnose (R06514, EC 5.1.3.13). Catalysed by dTDP-4-dehydrorhamnose 3,5-epimerase: rfbC (HSRCO_1854).
(4) dTDP-4-dehydro-beta-L-rhamnose <=> dTDP-L-rhamnose. dTDP-L-rhamnose + NADP+ <=> dTDP-4-dehydro-beta-L-rhamnose + NADPH + H+ (R02777, EC 1.1.1.133). Catalysed by dTDP-4-dehydrorhamnose reductase: rfbD (HSRCO_1856).

Reaction sequence 9:
(1) Dimethylallyl diphosphate + Isopentenyl diphosphate <=> Geranyl diphosphate. Dimethylallyl diphosphate + Isopentenyl diphosphate <=> Diphosphate + Geranyl diphosphate (R01658, EC 2.5.1.1). Catalysed by geranylgeranyl diphosphate synthase, type I: ispA (HSRCO_0330), ispA2 (HSRCO_1210), ispA3 (HSRCO_1995).
(2) Geranyl diphosphate + Isopentenyl diphosphate <=> trans,trans-Farnesyl diphosphate. Geranyl diphosphate + Isopentenyl diphosphate <=> Diphosphate + trans,trans-Farnesyl diphosphate (R02003, EC 2.5.1.10). Catalysed by geranylgeranyl diphosphate synthase, type I: ispA, ispA2, ispA3.
(3) trans,trans-Farnesyl diphosphate + Isopentenyl diphosphate <=> Geranylgeranyl diphosphate. trans,trans-Farnesyl diphosphate + Isopentenyl diphosphate <=> Diphosphate + Geranylgeranyl diphosphate (R02061, EC 2.5.1.29). Catalysed by geranylgeranyl diphosphate synthase, type I: ispA, ispA2, ispA3.

Reaction sequence 10:
(1) L-Serine <=> O-Acetyl-L-serine. L-Serine + Acetyl-CoA <=> O-Acetyl-L-serine + CoA (R00586, EC 2.3.1.30). Catalysed by serine O-acetyltransferase: cysE (HSRCO_1630).
(2) O-Acetyl-L-serine + Hydrogen sulfide <=> L-Cysteine. O-Acetyl-L-serine + Hydrogen sulfide <=> L-Cysteine + Acetate (R00897, EC 2.5.1.47). Catalysed by cysteine synthase: cysK (HSRCO_1631), cysK2 (HSRCO_2121).

Reaction sequence 11 (genes listed for only part of it):
(1) 5-Phospho-alpha-D-ribose 1-diphosphate <=> 1-(5-Phospho-D-ribosyl)-ATP. 1-(5-Phospho-D-ribosyl)-ATP + Diphosphate <=> ATP + 5-Phospho-alpha-D-ribose 1-diphosphate (R01071, EC 2.4.2.17). Catalysed by ATP phosphoribosyltransferase: hisG (HSRCO_2722).
(2) 1-(5-Phospho-D-ribosyl)-ATP <=> Phosphoribosyl-AMP. 1-(5-Phospho-D-ribosyl)-ATP + H2O <=> Phosphoribosyl-AMP + Diphosphate (R04035, EC 3.6.1.31). Catalysed by phosphoribosyl-ATP pyrophosphohydrolase: hisI2 (HSRCO_0601).
(3) Phosphoribosyl-AMP <=> 5-(5-Phospho-D-ribosylaminoformimino)-1-(5-phosphoribosyl)-imidazole-4-carboxamide. Phosphoribosyl-AMP + H2O <=> 5-(5-Phospho-D-ribosylaminoformimino)-1-(5-phosphoribosyl)-imidazole-4-carboxamide (R04037, EC 3.5.4.19). Catalysed by phosphoribosyl-AMP cyclohydrolase: hisI (HSRCO_0186).
(4) 5-(5-Phospho-D-ribosylaminoformimino)-1-(5-phosphoribosyl)-imidazole-4-carboxamide <=> N-(5'-Phospho-D-1'-ribulosylformimino)-5-amino-1-(5''-phospho-D-ribosyl)-4-imidazolecarboxamide (R04640, EC 5.3.1.16). Catalysed by phosphoribosylformimino-5-aminoimidazole carboxamide ribotide isomerase: hisA (HSRCO_0181).
(5) N-(5'-Phospho-D-1'-ribulosylformimino)-5-amino-1-(5''-phospho-D-ribosyl)-4-imidazolecarboxamide <=> D-erythro-1-(Imidazol-4-yl)glycerol 3-phosphate. N-(5'-Phospho-D-1'-ribulosylformimino)-5-amino-1-(5''-phospho-D-ribosyl)-4-imidazolecarboxamide + L-Glutamine <=> D-erythro-1-(Imidazol-4-yl)glycerol 3-phosphate + 1-(5'-Phosphoribosyl)-5-amino-4-imidazolecarboxamide + L-Glutamate (R04558, EC 4.3.2.10). Catalysed by imidazole glycerol-phosphate synthase subunit HisF: hisF (HSRCO_1665); imidazole glycerol-phosphate synthase subunit HisH: hisH (HSRCO_2654).
(6) D-erythro-1-(Imidazol-4-yl)glycerol 3-phosphate <=> 3-(Imidazol-4-yl)-2-oxopropyl phosphate. D-erythro-1-(Imidazol-4-yl)glycerol 3-phosphate <=> 3-(Imidazol-4-yl)-2-oxopropyl phosphate + H2O (R03457, EC 4.2.1.19). Catalysed by imidazoleglycerol-phosphate dehydratase: hisB (HSRCO_0180).
(7) 3-(Imidazol-4-yl)-2-oxopropyl phosphate <=> L-Histidinol phosphate. L-Histidinol phosphate + 2-Oxoglutarate <=> 3-(Imidazol-4-yl)-2-oxopropyl phosphate + L-Glutamate (R03243, EC 2.6.1.9). Catalysed by histidinol-phosphate aminotransferase: hisC2 (HSRCO_1797).
(8) L-Histidinol phosphate <=> L-Histidinol. Reaction R03013. No gene is listed for this step.
(9) L-Histidinol <=> L-Histidinal. L-Histidinol + NAD+ <=> L-Histidinal + NADH + H+ (R03012, EC 1.1.1.23). Catalysed by histidinol dehydrogenase: hisD (HSRCO_2229).
(10) L-Histidinal <=> L-Histidine. L-Histidinal + H2O + NAD+ <=> L-Histidine + NADH + H+ (R01163, EC 1.1.1.23). Catalysed by histidinol dehydrogenase: hisD.

Reaction sequence 12 (genes listed for only part of it):
(1) L-Glutamate <=> L-Glutamyl-tRNA(Glu). tRNA(Glu) + L-Glutamate + ATP <=> L-Glutamyl-tRNA(Glu) + Diphosphate + AMP (R05578, EC 6.1.1.17). Catalysed by glutamyl-tRNA synthetase: glnS (HSRCO_1998).
(2) L-Glutamyl-tRNA(Glu) <=> (S)-4-Amino-5-oxopentanoate. L-Glutamyl-tRNA(Glu) + NADPH + H+ <=> (S)-4-Amino-5-oxopentanoate + tRNA(Glu) + NADP+ (R04109, EC 1.2.1.70). Catalysed by glutamyl-tRNA reductase: hemA (HSRCO_2457), hemA2 (HSRCO_2827).
(3) (S)-4-Amino-5-oxopentanoate <=> 5-Aminolevulinate. 5-Aminolevulinate <=> (S)-4-Amino-5-oxopentanoate (R02272, EC 5.4.3.8). Catalysed by glutamate-1-semialdehyde 2,1-aminomutase: hemL (HSRCO_0787), hemL2 (HSRCO_2469).
(4) 5-Aminolevulinate <=> Porphobilinogen. 2 5-Aminolevulinate <=> Porphobilinogen + 2 H2O (R00036, EC 4.2.1.24). Catalysed by porphobilinogen synthase: hemB (HSRCO_0142).
(5) Porphobilinogen <=> Hydroxymethylbilane. 4 Porphobilinogen + H2O <=> Hydroxymethylbilane + 4 Ammonia (R00084, EC 2.5.1.61). Catalysed by hydroxymethylbilane synthase: hemC (HSRCO_0137).
(6) Hydroxymethylbilane <=> Uroporphyrinogen III. Hydroxymethylbilane <=> Uroporphyrinogen III + H2O (R03165, EC 4.2.1.75). Catalysed by uroporphyrinogen-III synthase: hemD (HSRCO_0136).
(7) Uroporphyrinogen III <=> Coproporphyrinogen III. Uroporphyrinogen III <=> Coproporphyrinogen III + 4 CO2 (R03197, EC 4.1.1.37). Catalysed by uroporphyrinogen decarboxylase: hemE (HSRCO_1058).
(8) Coproporphyrinogen III <=> Protoporphyrinogen IX. Reaction R03220 or R06895. No gene is listed for this step.
(9) Protoporphyrinogen IX <=> Protoporphyrin. Protoporphyrinogen IX + 3 Oxygen <=> Protoporphyrin + 3 Hydrogen peroxide (R03222, EC 1.3.3.4). Catalysed by protoporphyrinogen/coproporphyrinogen III oxidase: hemY (HSRCO_1444), hemY3 (HSRCO_2822).
(10) Protoporphyrin <=> Heme. Protoporphyrin + Fe2+ <=> Heme + 2 H+ (R00310, EC 4.98.1.1). Catalysed by protoporphyrin/coproporphyrin ferrochelatase: hemH (HSRCO_1059).

Reaction sequence 13 (genes listed for only part of it):
(1) L-Aspartate <=> 4-Phospho-L-aspartate. Reaction R00480 (lysC), as in step 1 of reaction sequence 4.
(2) 4-Phospho-L-aspartate <=> L-Aspartate 4-semialdehyde. Reaction R02291 (asd), as in step 2 of reaction sequence 4.
(3) L-Aspartate 4-semialdehyde <=> (2S,4S)-4-Hydroxy-2,3,4,5-tetrahydrodipicolinate. L-Aspartate 4-semialdehyde + Pyruvate <=> (2S,4S)-4-Hydroxy-2,3,4,5-tetrahydrodipicolinate + H2O (R10147, EC 4.3.3.7). Catalysed by 4-hydroxy-tetrahydrodipicolinate synthase: dapA (HSRCO_0834), dapA2 (HSRCO_1067).
(4) (2S,4S)-4-Hydroxy-2,3,4,5-tetrahydrodipicolinate <=> 2,3,4,5-Tetrahydrodipicolinate. 2,3,4,5-Tetrahydrodipicolinate + NAD+ + H2O <=> (2S,4S)-4-Hydroxy-2,3,4,5-tetrahydrodipicolinate + NADH + H+ (R04198, EC 1.17.1.8). Catalysed by 4-hydroxy-tetrahydrodipicolinate reductase: dapB (HSRCO_1066). Alternatively: 2,3,4,5-Tetrahydrodipicolinate + NADP+ + H2O <=> (2S,4S)-4-Hydroxy-2,3,4,5-tetrahydrodipicolinate + NADPH + H+ (R04199, EC 1.17.1.8). Catalysed by 4-hydroxy-tetrahydrodipicolinate reductase: dapB.
(5) 2,3,4,5-Tetrahydrodipicolinate <=> LL-2,6-Diaminoheptanedioate. Reaction R07613. No gene is listed for this step.
(6) LL-2,6-Diaminoheptanedioate <=> meso-2,6-Diaminoheptanedioate (R02735, EC 5.1.1.7). Catalysed by diaminopimelate epimerase: dapF (HSRCO_1063).
(7) meso-2,6-Diaminoheptanedioate <=> L-Lysine. meso-2,6-Diaminoheptanedioate <=> L-Lysine + CO2 (R00451, EC 4.1.1.20). Catalysed by diaminopimelate decarboxylase: lysA (HSRCO_1064).

Reaction sequence 14 (genes listed for only part of it):
(1) Chorismate <=> Isochorismate (R01717, EC 5.4.4.2). Catalysed by menaquinone-specific isochorismate synthase: menF (HSRCO_1648).
(2) Isochorismate <=> 2-Succinyl-5-enolpyruvyl-6-hydroxy-3-cyclohexene-1-carboxylate. Isochorismate + 2-Oxoglutarate <=> 2-Succinyl-5-enolpyruvyl-6-hydroxy-3-cyclohexene-1-carboxylate + CO2 (R08165, EC 2.2.1.9). Catalysed by 2-succinyl-5-enolpyruvyl-6-hydroxy-3-cyclohexene-1-carboxylate synthase: menD (HSRCO_1649).
(3) 2-Succinyl-5-enolpyruvyl-6-hydroxy-3-cyclohexene-1-carboxylate <=> (1R,6R)-6-Hydroxy-2-succinylcyclohexa-2,4-diene-1-carboxylate. Reaction R08166. No gene is listed for this step.
(4) (1R,6R)-6-Hydroxy-2-succinylcyclohexa-2,4-diene-1-carboxylate <=> 2-Succinylbenzoate. 2-Succinylbenzoate + H2O <=> (1R,6R)-6-Hydroxy-2-succinylcyclohexa-2,4-diene-1-carboxylate (R04031, EC 4.2.1.113). Catalysed by o-succinylbenzoate synthase: rspA2 (HSRCO_1652).
(5) 2-Succinylbenzoate <=> 2-Succinylbenzoyl-CoA. ATP + 2-Succinylbenzoate + CoA <=> AMP + Diphosphate + 2-Succinylbenzoyl-CoA (R04030, EC 6.2.1.26). Catalysed by o-succinylbenzoate---CoA ligase: caiC4 (HSRCO_1653).
(6) 2-Succinylbenzoyl-CoA <=> 1,4-Dihydroxy-2-naphthoyl-CoA. 2-Succinylbenzoyl-CoA <=> 1,4-Dihydroxy-2-naphthoyl-CoA + H2O (R07263, EC 4.1.3.36). Catalysed by naphthoate synthase: menB (HSRCO_1650).
(7) 1,4-Dihydroxy-2-naphthoyl-CoA <=> 1,4-Dihydroxy-2-naphthoate. Reaction R07262. No gene is listed for this step.
(8) 1,4-Dihydroxy-2-naphthoate + all-trans-Polyprenyl diphosphate <=> Demethylmenaquinol. all-trans-Polyprenyl diphosphate + 1,4-Dihydroxy-2-naphthoate <=> Demethylmenaquinol + Diphosphate + CO2 (R10757, EC 2.5.1.74). Catalysed by 1,4-dihydroxy-2-naphthoate polyprenyltransferase: menA (HSRCO_1651).
(9) Demethylmenaquinol <=> Menaquinol. Reaction R09736. No gene is listed for this step.

Reaction sequence 15 (genes listed for only part of it):
(1) Phosphoenolpyruvate + D-Erythrose 4-phosphate <=> 2-Dehydro-3-deoxy-D-arabino-heptonate 7-phosphate. Reaction R01826. No gene is listed for this step.
(2) 2-Dehydro-3-deoxy-D-arabino-heptonate 7-phosphate <=> 3-Dehydroquinate. Reaction R03083. No gene is listed for this step.
(3) 3-Dehydroquinate <=> 3-Dehydroshikimate. 3-Dehydroquinate <=> 3-Dehydroshikimate + H2O (R03084, EC 4.2.1.10). Catalysed by 3-dehydroquinate dehydratase I: aroD (HSRCO_0974).
(4) 3-Dehydroshikimate <=> Shikimate. Shikimate + NADP+ <=> 3-Dehydroshikimate + NADPH + H+ (R02413, EC 1.1.1.25). Catalysed by shikimate dehydrogenase: aroE (HSRCO_1026).
(5) Shikimate <=> Shikimate 3-phosphate. ATP + Shikimate <=> ADP + Shikimate 3-phosphate (R02412, EC 2.7.1.71). Catalysed by shikimate kinase: aroK2 (HSRCO_2033).
(6) Shikimate 3-phosphate <=> 5-O-(1-Carboxyvinyl)-3-phosphoshikimate. Phosphoenolpyruvate + Shikimate 3-phosphate <=> Orthophosphate + 5-O-(1-Carboxyvinyl)-3-phosphoshikimate (R03460, EC 2.5.1.19). Catalysed by 3-phosphoshikimate 1-carboxyvinyltransferase: aroA (HSRCO_2046).
(7) 5-O-(1-Carboxyvinyl)-3-phosphoshikimate <=> Chorismate. 5-O-(1-Carboxyvinyl)-3-phosphoshikimate <=> Chorismate + Orthophosphate (R01714, EC 4.2.3.5). Catalysed by chorismate synthase: aroC (HSRCO_2047).

Reaction sequence 16 (genes listed for only part of it):
(1) Ammonia <=> L-Glutamine. ATP + L-Glutamate + Ammonia <=> ADP + Orthophosphate + L-Glutamine (R00253, EC 6.3.1.2). Catalysed by glutamine synthetase: glnA (HSRCO_1899), glnA2 (HSRCO_2662).
(2) L-Glutamine <=> Carbamoyl phosphate. 2 ATP + L-Glutamine + HCO3- + H2O <=> 2 ADP + Orthophosphate + L-Glutamate + Carbamoyl phosphate (R00575, EC 6.3.5.5). Catalysed by carbamoyl-phosphate synthase large subunit: carB (HSRCO_1833), carB2 (HSRCO_2497); carbamoyl-phosphate synthase small subunit: carA (HSRCO_2499).
(3) Carbamoyl phosphate <=> L-Citrulline. Carbamoyl phosphate + L-Ornithine <=> Orthophosphate + L-Citrulline (R01398, EC 2.1.3.3). Catalysed by ornithine carbamoyltransferase: argF (HSRCO_1176).
(4) L-Citrulline <=> N-(L-Arginino)succinate. ATP + L-Citrulline + L-Aspartate <=> AMP + Diphosphate + N-(L-Arginino)succinate (R01954, EC 6.3.4.5). Catalysed by argininosuccinate synthase: argG (HSRCO_2856).
(5) N-(L-Arginino)succinate <=> L-Arginine. N-(L-Arginino)succinate <=> Fumarate + L-Arginine (R01086, EC 4.3.2.1). Catalysed by argininosuccinate lyase: argH (HSRCO_2857).
(6) L-Arginine <=> CO2 + Ammonia. Reaction R13308. No gene is listed for this step.

Reaction sequence 17 (genes listed for only part of it):
(1) L-Valine <=> 3-Methyl-2-oxobutanoic acid. Reaction R01214 (ilvE), as in step 5 of reaction sequence 1.
(2) 3-Methyl-2-oxobutanoic acid <=> 2-Dehydropantoate. 5,10-Methylenetetrahydrofolate + 3-Methyl-2-oxobutanoic acid + H2O <=> Tetrahydrofolate + 2-Dehydropantoate (R01226, EC 2.1.2.11). Catalysed by 3-methyl-2-oxobutanoate hydroxymethyltransferase: panB (HSRCO_2208).
(3) 2-Dehydropantoate <=> (R)-Pantoate. (R)-Pantoate + NADP+ <=> 2-Dehydropantoate + NADPH + H+ (R02472, EC 1.1.1.169). Catalysed by 2-dehydropantoate 2-reductase: apbA (HSRCO_1381), apbA2 (HSRCO_1628).
(4) New starting compound: L-Aspartate <=> beta-Alanine. L-Aspartate <=> beta-Alanine + CO2 (R00489, EC 4.1.1.11). Catalysed by tyrosine decarboxylase / aspartate 1-decarboxylase: mfnA (HSRCO_0991).
(5) (R)-Pantoate + beta-Alanine <=> Pantothenate. Reaction R02473. No gene is listed for this step.

Reaction sequence 18:
(1) Chorismate <=> Prephenate (R01715, EC 5.4.99.5). Catalysed by chorismate mutase: pheA (HSRCO_2034).
(2) Prephenate <=> Phenylpyruvate. Prephenate <=> Phenylpyruvate + H2O + CO2 (R01373, EC 4.2.1.51). Catalysed by prephenate dehydratase: pheA2 (HSRCO_2692).
(3) Phenylpyruvate <=> L-Phenylalanine. L-Phenylalanine + 2-Oxoglutarate <=> Phenylpyruvate + L-Glutamate (R00694, EC 2.6.1.1, 2.6.1.9). Catalysed by aspartate aminotransferase: HSRCO_0893, HSRCO_1118, HSRCO_1311; histidinol-phosphate aminotransferase: hisC2.

Further reactions:
trans,trans-Farnesyl diphosphate <=> Presqualene diphosphate. 2 trans,trans-Farnesyl diphosphate <=> Diphosphate + Presqualene diphosphate (R00702, EC 2.5.1.21). Catalysed by farnesyl-diphosphate farnesyltransferase: erg9-2 (HSRCO_0694).
Presqualene diphosphate <=> Squalene. Presqualene diphosphate + NADPH + H+ <=> Diphosphate + Squalene + NADP+ (R02872, EC 2.5.1.21). Catalysed by farnesyl-diphosphate farnesyltransferase: erg9-2.
3-Oxo-OPC8-CoA <=> OPC6-CoA. OPC6-CoA + Acetyl-CoA <=> CoA + 3-Oxo-OPC8-CoA (R07891, EC 2.3.1.16). Catalysed by acetyl-CoA acyltransferase: paaJ3, paaJ4.
3-Oxo-OPC6-CoA <=> OPC4-CoA. OPC4-CoA + Acetyl-CoA <=> CoA + 3-Oxo-OPC6-CoA (R07895, EC 2.3.1.16). Catalysed by acetyl-CoA acyltransferase: paaJ3, paaJ4.
3-Oxo-OPC4-CoA <=> (+)-7-Isojasmonic acid CoA. (+)-7-Isojasmonic acid CoA + Acetyl-CoA <=> CoA + 3-Oxo-OPC4-CoA (R07899, EC 2.3.1.16). Catalysed by acetyl-CoA acyltransferase: paaJ3, paaJ4.
Geranylgeranyl diphosphate <=> Prephytoene diphosphate. 2 Geranylgeranyl diphosphate <=> Diphosphate + Prephytoene diphosphate (R02065, EC 2.5.1.32). Catalysed by 15-cis-phytoene synthase: erg9 (HSRCO_0378).
Prephytoene diphosphate <=> 15-cis-Phytoene. Prephytoene diphosphate <=> Diphosphate + 15-cis-Phytoene (R04218, EC 2.5.1.32). Catalysed by 15-cis-phytoene synthase: erg9.
D-Ribulose 1,5-bisphosphate <=> 2-Phosphoglycolate + 3-Phospho-D-glycerate. D-Ribulose 1,5-bisphosphate + Oxygen <=> 3-Phospho-D-glycerate + 2-Phosphoglycolate (R03140, EC 4.1.1.39). Catalysed by ribulose-bisphosphate carboxylase large chain: rbcL (HSRCO_1343).
2-Phosphoglycolate <=> Glycolate. 2-Phosphoglycolate + H2O <=> Glycolate + Orthophosphate (R01334, EC 3.1.3.18). Catalysed by phosphoglycolate phosphatase: gph3 (HSRCO_2206), gph5 (HSRCO_2454); phosphoglycolate phosphatase: cof (HSRCO_1377).
Glyoxylate + L-Glutamate <=> 2-Oxoglutarate + Glycine. Glycine + 2-Oxoglutarate <=> Glyoxylate + L-Glutamate (R00372, EC 2.6.1.44). Catalysed by alanine-glyoxylate transaminase / serine-glyoxylate transaminase / serine-pyruvate transaminase: pucG (HSRCO_2224).
Glycine <=> L-Serine. 5,10-Methylenetetrahydrofolate + Glycine + H2O <=> Tetrahydrofolate + L-Serine (R00945, EC 2.1.2.1). Catalysed by glycine hydroxymethyltransferase: glyA (HSRCO_2166).
L-Serine + Glyoxylate <=> Hydroxypyruvate + Glycine (R00588, EC 2.6.1.45). Catalysed by alanine-glyoxylate transaminase / serine-glyoxylate transaminase / serine-pyruvate transaminase: pucG.
Glycine <=> Ammonia. Glycine + Tetrahydrofolate + NAD+ <=> 5,10-Methylenetetrahydrofolate + Ammonia + CO2 + NADH + H+ (R01221, EC 1.4.1.27). Catalysed by glycine cleavage system P protein (glycine dehydrogenase) subunit 1: gcvP2 (HSRCO_2294); glycine cleavage system P protein (glycine dehydrogenase) subunit 2: gcvP (HSRCO_2293); dihydrolipoyl dehydrogenase: lpd3 (HSRCO_2691); glycine cleavage system T protein (aminomethyltransferase): gcvT (HSRCO_2296); glycine cleavage system H protein: gcvH (HSRCO_2295).
D-Ribulose 5-phosphate <=> L-3,4-Dihydroxybutan-2-one 4-phosphate. D-Ribulose 5-phosphate <=> L-3,4-Dihydroxybutan-2-one 4-phosphate + Formate (R07281, EC 4.1.99.12). Catalysed by 3,4-dihydroxy 2-butanone 4-phosphate synthase: ribB (HSRCO_0354).

Name of this pathway: Biosynthesis of secondary metabolites - Halanaeroarchaeum sp. HSR-CO
KEGG pathway hahs01110
Class: Pathway map
